Glycine, Serine and threonine metabolism in Klebsiella pneumoniae strain KP12772
Subsystem of iYL1228 strain model KP12772, a genome-scale metabolic model of Klebsiella pneumoniae strain KP12772. It holds 3 reactions and 1 gene.

reaction | equation | compartment | EC | gene rule | PMID
Aminopropanol dehydrogenase reversible | Aminoacetone + H+ + Nicotinamide adenine dinucleotide - reduced -> 1-Aminopropan-2-ol + Nicotinamide adenine dinucleotide | cytosol | 1.1.1.75, 2.3.1.37 | - | -
L-cysteine | Hydrogen sulfide + L-Serine <-> L-Cysteine + H2O | cytosol | 4.2.1.22, 4.4.1.1 | KPN_03409 | -
Cystathionine beta synthase | L-Homocysteine + L-Serine -> L-Cystathionine + H2O | cytosol | 4.2.1.22 | KPN_03409 | -